A KEGG organism pathway
Organism: Neisseria meningitidis H44/76 (serogroup B) (Prokaryotes > Bacteria > Betaproteobacteria > Neisseria)
The steps and any description are KEGG's general ones. This genome's genes are matched to them by orthology.

Reactions
L-Methionine => S-Adenosyl-L-methionine. Orthophosphate + Diphosphate + S-Adenosyl-L-methionine <=> ATP + L-Methionine + H2O (R00177, EC 2.5.1.6). Catalysed by S-adenosylmethionine synthetase: metK (NMBH4476_1746).
3-Dehydroshikimate => 3,5-Dehydroshikimate. 3-Dehydroshikimate + NADP+ <=> 3,5-Dehydroshikimate + NADPH + H+ (R12885, EC 1.1.1.25). Catalysed by shikimate dehydrogenase: NMBH4476_0354.

The pathway described above: Biosynthesis of various plant secondary metabolites - Neisseria meningitidis H44/76 (serogroup B)
KEGG pathway nmh00999
Class: Metabolism > Biosynthesis of other secondary metabolites
